L_lactis_310 (DriesClose/Validation-PaRMMoSaHN): ARGDEGRAD-PWY2
Organism: an organism or community that the file does not name
4 reactions and 7 genes.

1. ATP:carbamate phosphotransferase (rxn00114_c0), EC 2.7.2.2
   CO2 + ATP + NH3 <-> 2 H+ + ADP + Carbamoylphosphate  (cytosol)
   Genes: MAHDIM_09590 or MAHDIM_11685 or MAHDIM_11690
   KEGG R00150; MetaNetX MNXR96482

2. ATP:carbamate phosphotransferase (rxn01016_c0), EC 2.7.2.2
   ATP + Carbamate <-> ADP + Carbamoylphosphate  (cytosol)
   Genes: MAHDIM_09590 or MAHDIM_11685 or MAHDIM_11690
   KEGG R01395; MetaNetX MNXR106966

3. Carbamoyl-phosphate:L-ornithine carbamoyltransferase (rxn01019_c0), EC 2.1.3.3
   Carbamoylphosphate + Ornithine -> Phosphate + H+ + Citrulline  (cytosol)
   Genes: MAHDIM_04755 or MAHDIM_09605 or MAHDIM_11700
   KEGG R01398; MetaNetX MNXR102137

4. L-Arginine iminohydrolase (rxn00395_c0), EC 3.5.3.6
   H2O + L-Arginine -> Citrulline + NH3  (cytosol)
   Genes: MAHDIM_11705
   KEGG R00552; MetaNetX MNXR95941

Genes: MAHDIM_09590, MAHDIM_11685, MAHDIM_11690, MAHDIM_11705, MAHDIM_04755, MAHDIM_09605, MAHDIM_11700